# Cardiolipin Biosynthesis CL(8:0/i-14:0/20:0/i-21:0) (PW395432)

Organism: Homo sapiens
Category: Metabolic

## Description
Cardiolipin (CL) is an important component of the inner mitochondrial membrane where it constitutes about 20% of the total lipid composition. It is essential for the optimal function of numerous enzymes that are involved in mitochondrial energy metabolism (Wikipedia). Cardiolipin biosynthesis occurs mainly in the mitochondria, but there also exists an alternative synthesis route for CDP-diacylglycerol that takes place in the endoplasmic reticulum. This second route may supplement this pathway. All membrane-localized enzymes are coloured dark green in the image. First, dihydroxyacetone phosphate (or glycerone phosphate) from glycolysis is used by the cytosolic enzyme glycerol-3-phosphate dehydrogenase [NAD(+)] to synthesize sn-glycerol 3-phosphate. Second, the mitochondrial outer membrane enzyme glycerol-3-phosphate acyltransferase esterifies an acyl-group to the sn-1 position of sn-glycerol 3-phosphate to form 1-acyl-sn-glycerol 3-phosphate (lysophosphatidic acid or LPA). Third, the enzyme 1-acyl-sn-glycerol-3-phosphate acyltransferase converts LPA into phosphatidic acid (PA or 1,2-diacyl-sn-glycerol 3-phosphate) by esterifying an acyl-group to the sn-2 position of the glycerol backbone. PA is then transferred to the inner mitochondrial membrane to continue cardiolipin synthesis. Fourth, magnesium-dependent phosphatidate cytidylyltransferase catalyzes the conversion of PA into CDP-diacylglycerol. Fifth, CDP-diacylglycerol--glycerol-3-phosphate 3-phosphatidyltransferase synthesizes phosphatidylglycerophosphate (PGP). Sixth, phosphatidylglycerophosphatase and protein-tyrosine phosphatase dephosphorylates PGP to form phosphatidylglycerol (PG). Last, cardiolipin synthase catalyzes the synthesis of cardiolipin by transferring a phosphatidyl group from a second CDP-diacylglycerol to PG. It requires a divalent metal cation cofactor.

## Reactions among these elements
1. Dihydroxyacetone phosphate + NADH => Glycerol 3-phosphate + NAD; catalyst: Glycerol-3-phosphate dehydrogenase [NAD(+)], cytoplasmic (GPD1)
2. Octanoyl-CoA + Glycerol 3-phosphate => Coenzyme A + LysoPA(8:0/0:0); catalyst: Glycerol-3-phosphate acyltransferase (GPAM)
3. LysoPA(8:0/0:0) + Isotetradecanoyl-CoA => Coenzyme A + PA(8:0/i-14:0); catalyst: 1-Acyl-sn-glycerol-3-phosphate acyltransferase epsilon

## Proteins
Glycerol-3-phosphate dehydrogenase [NAD(+)], cytoplasmic (GPD1, P21695); 1-Acyl-sn-glycerol-3-phosphate acyltransferase epsilon (AGPAT5, Q9NUQ2); Phosphatidate cytidylyltransferase 2 (CDS2, O95674); CDP-diacylglycerol--glycerol-3-phosphate 3-phosphatidyltransferase, mitochondrial (PGS1, Q32NB8); Phosphatidylglycerophosphatase and protein-tyrosine phosphatase 1 (PTPMT1, Q8WUK0); Cardiolipin synthase (CRLS1, Q9UJA2); Glycerol-3-phosphate acyltransferase

## Genes in the diagram
GPAM

## Metabolites
Coenzyme A; Cytidine monophosphate; Cytidine triphosphate; Dihydroxyacetone phosphate; Glycerol 3-phosphate; Hydrogen Ion; Isotetradecanoyl-CoA; LysoPA(8:0/0:0); NAD; NADH; Octanoyl-CoA; PA(8:0/i-14:0); PG(16:0/16:0); Phosphate; Pyrophosphate; Water

## References
PMID 16678169, PMID 21173190, PMID 22409430, PMID 16460752